# De Novo Triacylglycerol Biosynthesis TG(i-21:0/i-16:0/a-21:0) (SMP0041362, PW042266)

Organism: Homo sapiens
Category: Metabolic

## Reactions and transport
1. NADH + Dihydroxyacetone phosphate + Hydrogen Ion => NAD + Glycerol 3-phosphate; catalysed by Glycerol-3-phosphate dehydrogenase [NAD(+)], cytoplasmic (GPD1)
2. Isoheneicosanoyl-CoA + Glycerol 3-phosphate => Coenzyme A + LPA(i-21:0/0:0); catalysed by Glycerol-3-phosphate acyltransferase 1, mitochondrial (GPAM)
3. Isohexadecanoyl-CoA + LPA(i-21:0/0:0) => Coenzyme A + PA(i-21:0/i-16:0); catalysed by 1-acyl-sn-glycerol-3-phosphate acyltransferase alpha (AGPAT1)
4. PA(i-21:0/i-16:0) + Water => DG(i-21:0/i-16:0/0:0) + Phosphate; catalysed by Phosphatidate phosphatase LPIN1 (LPIN1)
5. DG(i-21:0/i-16:0/0:0) + Anteisoheneicosanoyl-CoA => Coenzyme A + TG(i-21:0/i-16:0/a-21:0); catalysed by Diacylglycerol O-acyltransferase 1 (DGAT1)

## Linked pathways
Glycolysis via Dihydroxyacetone phosphate

## Proteins
Glycerol-3-phosphate acyltransferase 1, mitochondrial (GPAM, Q9HCL2); Glycerol-3-phosphate dehydrogenase [NAD(+)], cytoplasmic (GPD1, P21695); 1-acyl-sn-glycerol-3-phosphate acyltransferase alpha (AGPAT1, Q99943); Diacylglycerol O-acyltransferase 1 (DGAT1, O75907); Phosphatidate phosphatase LPIN1 (LPIN1, Q14693)

## Metabolites
Anteisoheneicosanoyl-CoA; Coenzyme A; DG(i-21:0/i-16:0/0:0); Dihydroxyacetone phosphate; Glycerol 3-phosphate; Hydrogen Ion; Isoheneicosanoyl-CoA; Isohexadecanoyl-CoA; LPA(i-21:0/0:0); NAD; NADH; PA(i-21:0/i-16:0); Phosphate; TG(i-21:0/i-16:0/a-21:0); Water

## Summary
A triglyceride (TG, triacylglycerol, TAG, or triacylglyceride) is an ester derived from glycerol and three fatty acids. Triglycerides are the main constituents of body fat in humans and other animals, as well as vegetable fat. They are also present in the blood to enable the bidirectional transference of adipose fat and blood glucose from the liver, and are a major component of human skin oils. (Wikipedia) De novo biosynthesis of triglycerides is also known as the phosphatidic acid pathway, and it is mainly associated with the liver and adipose tissue. All membrane-localized enzymes are coloured dark green in the image. First, dihydroxyacetone phosphate (or glycerone phosphate) from glycolysis is used by the cytosolic enzyme glycerol-3-phosphate dehydrogenase [NAD(+)] to synthesize sn-glycerol 3-phosphate. Second, the mitochondrial outer membrane enzyme glycerol-3-phosphate acyltransferase esterifies an acyl-group to the sn-1 position of sn-glycerol 3-phosphate to form 1-acyl-sn-glycerol 3-phosphate (lysophosphatidic acid or LPA). The next three steps are localized to the endoplasmic reticulum membrane. The enzyme 1-acyl-sn-glycerol-3-phosphate acyltransferase converts LPA into phosphatidic acid (1,2-diacyl-sn-glycerol 3-phosphate) by esterifying an acyl-group to the sn-2 position of the glycerol backbone. Next, magnesium-dependent phosphatidate phosphatase catalyzes the conversion of phosphatidic acid into diacylglycerol. Last, the enzyme diacylglycerol O-acyltransferase synthesizes triacylglycerol from diacylglycerol and a fatty acyl-CoA.

## References
PMID 18238778, PMID 21873652, PMID 16214399, PMID 8944226, PMID 24549054, PMID 7772607, PMID 14702039, PMID 17974005